Model Exported from COBRA Toolbox (kelseymbLAB/Chang-Lab-Protocols): Reactions with no subsystem
Organism: an organism or community that the file does not name
4 reactions and 3 genes.

1. N2-Formyl-N1-(5-phospho-D-ribosyl)glycinamide formyltransferase (FGFT)
   H2O + 5,10-Methenyltetrahydrofolate + N1-(5-Phospho-D-ribosyl)glycinamide => 2 H+ + 5,6,7,8-Tetrahydrofolate + N2-Formyl-N1-(5-phospho-D-ribosyl)glycinamide  (cytosol)
   Genes: A0A7S7JGM4

2. ADP + (6S)-6beta-Hydroxy-1,4,5,6-tetrahydronicotinamide-adenine dinucleotide => AMP + Orthophosphate + NADH (R10267)
   ADP + (6S)-6beta-Hydroxy-1,4,5,6-tetrahydronicotinamide-adenine dinucleotide => Nicotinamide adenine dinucleotide - reduced + Phosphate + AMP + H+  (cytosol)
   Genes: A0A7S7JGW3

3. ADP + (6S)-6beta-Hydroxy-1,4,5,6-tetrahydronicotinamide-adenine dinucleotide phosphate => AMP + Orthophosphate + NADPH (R10268)
   ADP + (6S)-6beta-Hydroxy-1,4,5,6-tetrahydronicotinamide-adenine dinucleotide phosphate => Nicotinamide adenine dinucleotide phosphate - reduced + Phosphate + AMP + H+  (cytosol)
   Genes: A0A7S7JGW3

4. glycerol-3-phosphate dehydrogenase (G3PD1ir), EC 1.1.1.8, 1.1.1.94
   Nicotinamide adenine dinucleotide - reduced + H+ + Dihydroxyacetone phosphate => Nicotinamide adenine dinucleotide + Glycerol 3-phosphate  (cytosol)
   Genes: A0A7S7FN98
   Note: gene identified during dm57 curation

Genes: A0A7S7JGM4, A0A7S7JGW3, A0A7S7FN98